One subsystem of Lactobacillus lindneri DSM 20690 = JCM 11027 (Tjmoutinho/Lactobacillus), a genome-scale metabolic model of Fructilactobacillus lindneri DSM 20690 = JCM 11027: 8 reactions and 8 genes.
The model file names no subsystems; reactions are grouped by the subsystem or pathway that their identifiers have in BiGG, VMH, KEGG or MetaCyc, so a group may be only a fragment of its pathway.

- ATP + D-Ribulose <=> ADP + H+ + D-Ribulose5-phosphate in the cytosol. ATP:D-ribulose 5-phosphotransferase (EC 2.7.1.16, 2.7.1.47), encoded by 1122148_._6_._peg_._1091.
- Xylose <=> D-Lyxulose in the cytosol. D-xylose aldose-ketose-isomerase (EC 5.3.1.5), encoded by 1122148_._6_._peg_._672.
- ATP + D-Lyxulose <=> ADP + H+ + D-Xylulose5-phosphate in the cytosol. ATP:D-xylulose 5-phosphotransferase (EC 2.7.1.17), encoded by 1122148_._6_._peg_._179.
- UTP + Glucose-1-phosphate <=> PPi + UDP-glucose in the cytosol. UTP:alpha-D-glucose-1-phosphate uridylyltransferase (EC 2.7.7.9), encoded by 1122148_._6_._peg_._718.
- L-ribulose-5-phosphate <=> L-Xylulose 5-phosphate in the cytosol. L-ribulose-5-phosphate 3-epimerase (EC 5.-.-.-, 5.1.3.1, 5.1.3.22), encoded by 1122148_._6_._peg_._309.
- NADP + L-Lyxitol <=> NADPH + H+ + L-Arabinose in the cytosol. L-Arabitol:NADP+ 1-oxidoreductase (EC 1.1.1.21), encoded by 1122148_._6_._peg_._1071.
- L-Arabinose <=> L-Ribulose in the cytosol. L-Arabinose aldose-ketose-isomerase (EC 5.3.1.4), encoded by 1122148_._6_._peg_._1416.
- L-Xylulose 1-phosphate <=> Glycerone-phosphate + Glycolaldehyde in the cytosol. L-xylulose 1-phosphate glycolaldehyde-lyase (glycerone-phosphate-forming) (EC 4.1.2.19), encoded by 1122148_._6_._peg_._63.

Genes: 1122148_._6_._peg_._179, 1122148_._6_._peg_._1091, 1122148_._6_._peg_._1416, 1122148_._6_._peg_._672, 1122148_._6_._peg_._718, 1122148_._6_._peg_._309, 1122148_._6_._peg_._1071, 1122148_._6_._peg_._63

Subsystem: Pentose and glucuronate interconversions